AGORA 1.03 Veillonella sp. 6_1_27: Tetrahydrobiopterin metabolism
Organism: Veillonella sp. 6_1_27
3 reactions and 3 genes.

1. 6, 7-Dihydropteridine Reductase (DHPR), EC 1.5.1.34
   6,7-dihydrobiopterin + H+ + NADH => NAD+ + 5,6,7,8-tetrahydrobiopterin  (cytosol)
   Genes: 450749.3.peg.1481

2. GTP Cyclohydrolase I (GTPCI), EC 3.5.4.16
   GTP + H2O => 7,8-dihydroneopterin 3-triphosphate(4-) + Formate + H+  (cytosol)
   Genes: 450749.3.peg.1862 or 450749.3.peg.570

3. NADPH:6, 7-Dihydropteridine Oxidoreductase Ec:1.5.1.34 (r0398)
   6,7-dihydrobiopterin + H+ + NADPH => NADP+ + 5,6,7,8-tetrahydrobiopterin  (cytosol)
   Genes: 450749.3.peg.1481